GDP-mannose biosynthesis in Isoalcanivorax pacificus
Subsystem of Alcanivorax-pacificus (paromita98/RECONSTRUCTION-OF-GENOME-SCALE-METABOLIC-MODEL), a genome-scale metabolic model of Isoalcanivorax pacificus. It holds 4 reactions and 1 gene.

reaction | equation | compartment | EC | gene rule | PMID
rxn00558_c0: D-glucose-6-phosphate aldose-ketose-isomerase | D-glucose-6-phosphate ⇌ D-fructose-6-phosphate | cytosol | 5.3.1.9 | NZ_CP004387_1_2322326_2320737 | -
rxn02380_c0: beta-D-Glucose 6-phosphate ketol-isomerase | beta-D-Glucose 6-phosphate ⇌ D-fructose-6-phosphate | cytosol | 5.3.1.9 | NZ_CP004387_1_2322326_2320737 | -
rxn01977_c0: alpha-D-Glucose 6-phosphate ketol-isomerase | D-glucose-6-phosphate ⇌ beta-D-Glucose 6-phosphate | cytosol | 5.3.1.9 | NZ_CP004387_1_2322326_2320737 | -
rxn15364_c0: alpha-D-Glucose 6-phosphate ketol-isomerase | 6-O-phosphonato-alpha-D-glucopyranose ⇌ 6-O-phosphonato-beta-D-fructofuranose | cytosol | 5.3.1.9 | NZ_CP004387_1_2322326_2320737 | -